A KEGG organism pathway
Organism: Burkholderia sp. CCGE1001 (Prokaryotes > Bacteria > Betaproteobacteria > Burkholderia)
The steps and any description are KEGG's general ones. This genome's genes are matched to them by orthology.

[Reactions]
* 1D-myo-Inositol 3-phosphate => myo-Inositol. 1D-myo-Inositol 3-phosphate + H2O <=> myo-Inositol + Orthophosphate (R01187, EC 3.1.3.25). Catalysed by myo-inositol-1(or 4)-monophosphatase: BC1001_2231, BC1001_PA6203.
* 1-Phosphatidyl-D-myo-inositol => Inositol 1-phosphate. 1-Phosphatidyl-D-myo-inositol + H2O <=> Inositol 1-phosphate + 1,2-Diacyl-sn-glycerol (R03332, EC 3.1.4.3). Catalysed by phospholipase C: BC1001_2398.
* Inositol 1-phosphate => myo-Inositol. Inositol 1-phosphate + H2O <=> myo-Inositol + Orthophosphate (R01185, EC 3.1.3.25). Catalysed by myo-inositol-1(or 4)-monophosphatase: BC1001_2231, BC1001_PA6203.
* myo-Inositol 4-phosphate => myo-Inositol. myo-Inositol 4-phosphate + H2O <=> myo-Inositol + Orthophosphate (R01186, EC 3.1.3.25). Catalysed by myo-inositol-1(or 4)-monophosphatase: BC1001_2231, BC1001_PA6203.

This pathway is Inositol phosphate metabolism - Burkholderia sp. CCGE1001.
KEGG pathway bug00562
Class: Metabolism > Carbohydrate metabolism
